One subsystem of AAA028I14Balanced (celawson87/reverseEcology), a genome-scale metabolic model of an organism or community that the file does not name: 4 reactions and 2 genes.

reaction | equation | compartment | EC | gene rule | PMID
1D-myo-Inositol 3-phosphate phosphahydrolase | H2O + Inositol 3-phosphate -> H+ + Phosphate + L-Inositol | cytoplasm | 3.1.3.25 | kb|g.236166.CDS.386 | -
myo-Inositol 4-phosphate phosphahydrolase | H2O + Inositol 4-phosphate -> H+ + Phosphate + L-Inositol | cytoplasm | 3.1.3.25 | kb|g.236166.CDS.386 | -
myo-Inositol 1-phosphate phosphahydrolase | H2O + Inositol 1-phosphate -> H+ + Phosphate + L-Inositol | cytoplasm | 3.1.3.25 | kb|g.236166.CDS.386 | -
1L-myo-Inositol-1-phosphate lyase (isomerizing) | Inositol 1-phosphate <-> D-glucose-6-phosphate | cytoplasm | 5.5.1.4 | kb|g.236166.CDS.78 | -

Subsystem: Di-Inositol-Phosphate biosynthesis